Cardiolipin Biosynthesis CL(10:0/14:1(11Z)/22:0/22:1(11Z)) (PW004471)

Organism: Saccharomyces cerevisiae S288C
Source: YMDB

Proteins
Probable 1-acyl-sn-glycerol-3-phosphate acyltransferase (SLC1, YDL052C, P33333); Glycerol-3-phosphate O-acyltransferase 1 (GPT1, YBL011W, P32784); Glycerol-3-phosphate O-acyltransferase 2 (GPT2, YKR067W, P36148); Lysophospholipid acyltransferase (ALE1, YOR175C, Q08548); CDP-diacylglycerol--glycerol-3-phosphate 3-phosphatidyltransferase (PGS1, YCL004W, P25578); Phosphatidate cytidylyltransferase (CDS1, YBR029C, P38221); Cardiolipin synthase (CRD1, YDL142C, Q07560); Lipase 5 (TGL5, YOR081C, Q12043); Lipase 4 (TGL4, YKR089C, P36165); Phosphatidylglycerophosphatase GEP4, mitochondrial (GEP4, YHR100C, P38812); Taz1p (N1NWI7); Cld1p (N1P9W4); Mitochondrial distribution and morphology protein 35 (MDM35, YKL053C-A, O60200); Mitochondrial distribution and morphology protein 10 (MDM10, YAL010C, P18409); Maintenance of mitochondrial morphology protein 1 (MMM1, YLL006W, P41800); Mitochondrial distribution and morphology protein 34 (MDM34, YGL219C, P53083); Phosphatidate cytidylyltransferase, mitochondrial (TAM41, YGR046W, P53230); Protein UPS1, mitochondrial (UPS1, YLR193C, Q05776); Lysophosphatidic acid:oleoyl-CoA acyltransferase 1 (LOA1, YPR139C, Q06508); Mitochondrial distribution and morphology protein 12 (MDM12, YOL009C, Q92328)

Metabolites
Coenzyme A; Glycerol 3-phosphate; Pyrophosphate; LPA(16:0/0:0); Cytidine triphosphate; Palmityl-CoA; Dihydroxyacetone phosphate; Cytidine monophosphate; NADPH; NADP; hexadec-2-enoyl-CoA; palmitoyl-CoA; hydron; water; phosphate; PA(16:0/16:1(9Z)); CL(10:0/14:1(11Z)/22:0/22:1(11Z)); 1-MLCL(0:0/16:0/16:0/16:0); 2-MLCL(16:0/16:0/16:0/0:0); CDP-DG(10:0/14:1(11Z)); CDP-DG(16:0/16:0); PA(10:0/14:1(11Z)); PGP(16:0/16:0); PG(16:0/16:0); Glycerone phosphate

Reactions of these enzymes among the pathway's metabolites
1. CDP-DG(16:0/16:0) + Glycerol 3-phosphate => PGP(16:0/16:0) + hydron + Cytidine monophosphate; enzyme: CDP-diacylglycerol--glycerol-3-phosphate 3-phosphatidyltransferase (PGS1)
2. PGP(16:0/16:0) + water => phosphate + PG(16:0/16:0); enzyme: Phosphatidylglycerophosphatase GEP4, mitochondrial (GEP4)
3. PG(16:0/16:0) + CDP-DG(16:0/16:0) => Cytidine monophosphate + Hydrogen Ion + CL(10:0/14:1(11Z)/22:0/22:1(11Z)); enzyme: Cardiolipin synthase (CRD1)
4. CL(10:0/14:1(11Z)/22:0/22:1(11Z)) => 1-MLCL(0:0/16:0/16:0/16:0); enzyme: Cld1p (N1P9W4)
5. PA(10:0/14:1(11Z)) + Hydrogen Ion + Cytidine triphosphate => Pyrophosphate + CDP-DG(10:0/14:1(11Z)); enzyme: Phosphatidate cytidylyltransferase (CDS1), Phosphatidate cytidylyltransferase, mitochondrial (TAM41)
6. CDP-DG(10:0/14:1(11Z)) + Glycerol 3-phosphate => PGP(16:0/16:0) + Hydrogen Ion + Cytidine monophosphate; enzyme: CDP-diacylglycerol--glycerol-3-phosphate 3-phosphatidyltransferase (PGS1)
7. 2-MLCL(16:0/16:0/16:0/0:0) => CL(10:0/14:1(11Z)/22:0/22:1(11Z)); enzyme: Taz1p (N1NWI7)